Pantothenate and CoA biosynthesis in Streptococcus mitis (strain B6)
Subsystem of Path2Models BMID000000141410, a genome-scale metabolic model of Streptococcus mitis (strain B6). It holds 18 reactions and 21 genes.
The model assigns no subsystems; reactions are grouped by the KEGG pathway of their KEGG reaction, so a group may be only a fragment of its pathway. Arrows are two-way because the pipeline did not curate directions.

reaction | equation | compartment | EC | gene rule | PMID
pyruvate:pyruvate acetaldehydetransferase (decarboxylating) | H(+) + 2 pyruvate ⇌ CO(2) + 2-acetyllactate | intracellular | 2.2.1.6, 4.1.3.18 | smi_1824 or smi_1825 or MetaCyc_GC91_1829_MONOMER or MetaCyc_GC91_1833_MONOMER | -
2,3-Dihydroxy-3-methylbutanoate:NADP+ oxidoreductase (isomerizing) | H(+) + 2-acetyllactate + NADPH ⇌ NADP(+) + 2,3-dihydroxy-3-methylbutanoate | intracellular | 1.1.1.86 | smi_1823 or MetaCyc_GC91_1830_MONOMER | -
2,3-Dihydroxy-3-methylbutanoate hydro-lyase | 2,3-dihydroxy-3-methylbutanoate ⇌ H2O + 3-methyl-2-oxobutanoate | intracellular | 4.2.1.9 | smi_0113 or MetaCyc_GC91_1831_MONOMER | -
L-Valine:2-oxoglutarate aminotransferase | 3-methyl-2-oxobutanoate + L-glutamate ⇌ L-valine zwitterion + 2-oxoglutarate | intracellular | 2.6.1.42, 2.6.1.6 | smi_0906 or smi_0289 or MetaCyc_GC91_1832_MONOMER | -
5,10-Methylenetetrahydrofolate:3-methyl-2-oxobutanoate hydroxymethyltransferase | (6R)-5,10-methylenetetrahydrofolate + H2O + 3-methyl-2-oxobutanoate ⇌ (6S)-5,6,7,8-tetrahydrofolate + 2-dehydropantoate | intracellular | 2.1.2.11 | - | -
(R)-Pantoate:NADP+ 2-oxidoreductase | H(+) + NADPH + 2-dehydropantoate ⇌ NADP(+) + (R)-pantoate | intracellular | 1.1.1.169 | - | -
(R)-Pantoate:beta-alanine ligase (AMP-forming) | H(+) + diphosphate(3-) + AMP + (R)-pantothenate ⇌ beta-alanine zwitterion + ATP + (R)-pantoate | intracellular | 6.3.2.1 | - | -
N-[(R)-4'-Phosphopantothenoyl]-L-cysteine carboxy-lyase | H(+) + N-[(R)-4-phosphonatopantothenoyl]-L-cysteinate ⇌ CO(2) + D-pantetheine 4'-phosphate | intracellular | 4.1.1.36 | smi_1194 | -
ATP:pantothenate 4'-phosphotransferase | H(+) + D-pantetheine 4'-phosphate + ADP ⇌ pantetheine + ATP | intracellular | 2.7.1.33, 2.7.1.34 | smi_0883 | -
ATP:pantetheine-4'-phosphate adenylyltransferase | H(+) + ATP + D-pantetheine 4'-phosphate ⇌ diphosphate(3-) + 3'-dephospho-CoA(2-) | intracellular | 2.7.7.3 | smi_0315 or MetaCyc_GC91_1838_MONOMER | -
ATP:dephospho-CoA 3'-phosphotransferase | H(+) + CoA + ADP ⇌ ATP + 3'-dephospho-CoA(2-) | intracellular | 2.7.1.24 | smi_0972 or MetaCyc_GC91_1661_MONOMER | -
Dephospho-CoA nucleotidohydrolase | H2O + 3'-dephospho-CoA(2-) ⇌ 2 H(+) + AMP + D-pantetheine 4'-phosphate | intracellular | 3.6.1.9 | smi_0315 | -
[Acyl-carrier-protein] 4'-pantetheine-phosphohydrolase | H2O + holo-[acyl-carrier protein] ⇌ apo-[acyl-carrier protein] + D-pantetheine 4'-phosphate | intracellular | 3.1.4.14 | - | -
CoA:apo-[acyl-carrier-protein] pantetheinephosphotransferase | CoA + apo-[acyl-carrier protein] ⇌ adenosine 3',5'-bisphosphate + holo-[acyl-carrier protein] | intracellular | 2.7.8.-, 2.7.8.7 | smi_0592 or MetaCyc_GC91_621_MONOMER | -
(R)-4'-Phosphopantothenate:L-cysteine ligase | H(+) + diphosphate(3-) + AMP + N-[(R)-4-phosphonatopantothenoyl]-L-cysteinate ⇌ ATP + (R)-4'-phosphopantothenate + L-cysteine zwitterion | intracellular | 6.3.2.5 | smi_1193 | -
(R)-4'-Phosphopantothenate:L-cysteine ligase | (R)-4'-phosphopantothenate + L-cysteine zwitterion + CTP(3-) ⇌ H(+) + diphosphate(3-) + CMP + N-[(R)-4-phosphonatopantothenoyl]-L-cysteinate | intracellular | 6.3.2.5 | smi_1193 | -
ATP:pantothenate 4'-phosphotransferase | H(+) + N-[(R)-4-phosphonatopantothenoyl]-L-cysteinate + ADP ⇌ ATP + N-[(R)-pantothenoyl]-L-cysteinate | intracellular | 2.7.1.33 | smi_0883 | -
ATP:pantothenate 4'-phosphotransferase | H(+) + (R)-4'-phosphopantothenate + ADP ⇌ ATP + (R)-pantothenate | intracellular | 2.7.1.33 | smi_0883 or MetaCyc_GC91_1660_MONOMER | -